Model Exported from COBRA Toolbox (emilpaulitz/PCM): MetaCyc:pyridoxal 5'-phosphate salvage II (plants)
Organism: an organism or community that the file does not name
4 reactions and 2 genes.

- O2, oxygen + Pyridoxine phosphate => Pyridoxal phosphate + Hydrogen peroxide in the chloroplast. pyridoxine 5'-phosphate:oxygen oxidoreductase, encoded by ATTul_0_5G48710. Imported from aragem model, gpr from Uniprot
- H2O, water + O2, oxygen + H+, proton + Pyridoxamine phosphate => Pyridoxal phosphate + Hydrogen peroxide + Ammonia in the chloroplast. pyridoxamine-5'-phosphate:oxygen oxidoreductase (deaminating), encoded by ATTul_0_5G48710. Imported from aragem model, gpr from Uniprot
- NADP+ + Pyridoxine => NADPH + H+, proton + Pyridoxal in the chloroplast. pyridoxine:NADP+ 4-oxidoreductase, encoded by ATTul_0_5G52120. Imported from aragem model, gpr from Uniprot
- NADPH + H+, proton + Pyridoxal => NADP+ + Pyridoxine in the chloroplast. pyridoxine:NADP+ 4-oxidoreductase (reversible), encoded by ATTul_0_5G52120. Imported from aragem model, gpr from Uniprot

Genes: ATTul_0_5G48710, ATTul_0_5G52120